One subsystem of 2702.98 (emmamglass/bacterialvaginosis_interactions), a genome-scale metabolic model of Gardnerella vaginalis: 4 reactions and 6 genes.
The model file names no subsystems; reactions are grouped by the subsystem or pathway that their identifiers have in BiGG, VMH, KEGG or MetaCyc, so a group may be only a fragment of its pathway.
Identifiers like ctet:BN906_02139 are KEGG genes, often of other species, which seem to stand in for this genome's matching genes.

1. Phosphatidylglycerol:Membrane-Derived-Oligosaccharide-D-Glucose Glycerophosphotransferase, EC 2.7.8.20
   Phosphatidylglycerol + Diglucosyl-diacylglycerol ⇌ Glycerophosphoglycoglycerolipid + 1,2-Diacyl-sn-glycerol  (cytosol)
   Genes: ctet:BN906_02139

2. ATP:1,2-diacylglycerol 3-phosphotransferase, EC 2.7.1.107
   1,2-Diacyl-sn-glycerol + ATP ⇌ 1,2-diacyl-sn-glycerol 3-phosphate + ADP + H+  (cytosol)
   Genes: apr:Apre_0330 or bcat:BBCT_0352

3. UDPglucose:1,2-diacylglycerol 3-D-glucosyltransferase, EC 2.4.1.157, 2.4.1.336
   UDP-glucose + 1,2-Diacyl-sn-glycerol ⇌ Glcbeta1->3acyl2Gro + UDP  (cytosol)
   Genes: gvg:HMPREF0421_20434

4. Sn-Glycerol-3-Phosphate Phosphohydrolase, EC 3.1.3.21
   Glycerol-3-phosphate + H2O → Glycerol + Phosphate  (cytosol)
   Genes: gvh:HMPREF9231_0959 or goq:ACH46_11765

Genes: apr:Apre_0330, bcat:BBCT_0352, ctet:BN906_02139, gvg:HMPREF0421_20434, gvh:HMPREF9231_0959, goq:ACH46_11765

Subsystem: Glycerolipid metabolism